Exchange/demand reaction in Staphylococcus aureus M0415
Subsystem of AGORA2 Staphylococcus aureus M0415, a genome-scale metabolic model of Staphylococcus aureus M0415, version 2.01. It holds 183 reactions and 112 genes.

- ATP + H2O -> ADP + H+ + phosphate in the cytosol. Demand for ATP, Cytosolic, no gene assigned.
- -> DNA replication in the cytosol. DNA replication, encoded by B963_RS14780 and B963_RS07345 and B963_RS07350 and B963_RS14890 and B963_RS07330 and B963_RS14215 and unknown gene and B963_RS09450 and B963_RS15220 and B963_RS15340 and B963_RS17030 and (B963_RS04310 or B963_RS09030 or B963_RS11315) and B963_RS13605 and unknown gene and B963_RS09495 and B963_RS07325 and B963_RS15775 and B963_RS14895 and B963_RS13690 and B963_RS17035 and B963_RS14210 and B963_RS15865 and B963_RS13500.
- -> Protein biosynthesis in the cytosol. Protein biosynthesis, encoded by B963_RS04970 and B963_RS13640 and B963_RS07365 and unknown gene and B963_RS13120 and B963_RS09025 and B963_RS15680 and B963_RS07395 and B963_RS05010 and B963_RS15640 and B963_RS14690 and B963_RS05000 and (B963_RS18205 or B963_RS14120 or B963_RS15165) and B963_RS13625 and B963_RS15750 and B963_RS09870 and B963_RS15770 and B963_RS17010 and B963_RS09780 and B963_RS15945 and B963_RS12610 and B963_RS15755 and B963_RS16140 and B963_RS07320 and B963_RS13805 and unknown gene and B963_RS15560 and B963_RS05055 and B963_RS05020 and B963_RS04895 and B963_RS11975 and B963_RS09620 and B963_RS13125 and B963_RS13720 and B963_RS13405 and B963_RS17015 and B963_RS15995 and B963_RS04930 and B963_RS15630 and unknown gene and B963_RS04920 and (B963_RS04990 or B963_RS14125) and B963_RS09035 and B963_RS05050 and B963_RS05025 and B963_RS09830 and B963_RS04980 and B963_RS17005 and B963_RS15285 and B963_RS09525 and B963_RS05040 and (B963_RS0103330 or B963_RS09660) and B963_RS04935 and B963_RS09840 and B963_RS04425 and B963_RS15500 and B963_RS13515 and B963_RS05035 and B963_RS05005 and B963_RS09790 and B963_RS05060 and B963_RS04890 and B963_RS04940 and B963_RS15335 and B963_RS09835 and B963_RS04960 and B963_RS04975 and B963_RS04995 and B963_RS05030 and B963_RS10170 and B963_RS05045 and B963_RS13555 and B963_RS15555 and B963_RS09865 and B963_RS04965 and B963_RS04985 and B963_RS05015.
- -> RNA transcription in the cytosol. RNA transcription, encoded by B963_RS13635 and B963_RS07425 and B963_RS04925 and unknown gene and B963_RS14705 and B963_RS07315 and B963_RS07420 and B963_RS09855 and B963_RS13770 and unknown gene and B963_RS15215 and B963_RS09850 and B963_RS13600.
Boundary reactions, cytosol, leaves the system: 4-Hydroxy-benzyl alcohol; 5-deoxyribose; 5-Methylthio-D-ribose; S-Adenosyl-4-methylthio-2-oxobutanoate; Hydroquinone; Sodium; Biotin; 5-Deoxyadenosine; teichuronic acid (GlcA + GalNac, 45 repeating unit).
Boundary reactions, cytosol, both ways: 4,5-dihydroxy-2,3-pentanedione; Produced biomass; Peptidoglycan polymer (n-1 subunits); Sulfur.
Boundary reactions, extracellular space, both ways: 2-Oxobutanoate; 5-Aminosalicylic Acid (Mesalamine); 7-Aminoclonazepam; Acetate; N-Acetyl-5-Aminosalicylic Acid; Acetaldehyde; N-acetyl-D-glucosamine; N-Acetylisoniazid; N-acetylneuraminate; (R)-Acetoin; Adenine; Adenosine; Adenosylcobalamin; 2-Oxoglutarate; D-alanine; L-alanine; L-alanyl-L-aspartate; L-alanyl-L-glutamine; L-alanyl-L-glutamate; L-alanylglycine; L-alanyl-L-histidine; L-alanyl-L-leucine; L-alanyl-L-threonine; 7-Amino Nitrozepam; L-arabinose; Arbutin; L-arginine; Arsenobetaine; arsenite; arsenate; L-aspartate; Biotin; benzoate; Benzamide; calcium(2+); Cob(I)alamin; Cadmium; L-cysteinylglycine; Chloramphenicol; Choline; Choline sulfate; Citrate; Chloride; Carbon dioxide; Co2+; L-Carnitine; crotonobetaine; Cu2+; L-cysteine; Cytidine; Clonazepam; 2-deoxyadenosine; Deoxycytidine; Gemcitabine; 2,2-Difluorodeoxyuridine; Deoxyguanosine; Diacetyl; Deoxyinosine; 2-deoxy-D-ribose; Deoxyuridine; Ethanol; formaldehyde; Fe2+; Fe3+; Ferrichrome; Folate; Formate; D-Fructose; L-Fucose 1-phosphate; D-Glucose 6-phosphate; D-Galactose; galactitol; D-Glucosamine; gamma-butyrobetaine; D-glucose; D-gluconate; L-glutamine; L-glutamate; Glycine; Glycyl-L-asparagine; Glycyl-L-aspartate; glycine betaine; Glycerol; Glycerol 3-phosphate; Gly-Cys; Glycyl-L-glutamine; Glycyl-L-glutamate; Glycylleucine; Glycyl-L-methionine; Glycylphenylalanine; Glycylproline; Glycyl-L-tyrosine; proton; Water; Hydrogen sulfide; Hg2+; L-histidine; L-isoleucine; Inosine; Isoniazid; potassium; D-lactate; L-lactate; Lactose; L-leucine; L-lysine; L-malate; Maltose; Maltohexaose; maltotriose; D-Mannose; D-Mannose 6-phosphate; methanol; D-Methionine; L-methionine; L-methionyl-L-alanine; L-methionine-R-sulfoxide; L-Methionine Sulfoxide; magnesium; Mn2+; D-Mannitol; Menaquinone 7; Menaquinone 8; Sodium; Nicotinate; Nicotinamide; Nitrosochloramphenicol; Ammonium; nickel; Nitrite; Nitrate; Nitrazepam, Benzalin, Neozepam; O2; Ornithine; Lead; Protoheme; hydrogenphosphate; Pimelate; (R)-Pantothenate; Diphosphate; L-proline; Putrescine; R406; R788 (Fostamatinib); D-ribose; Riboflavin; Salicin; D-glucitol; D-serine; L-serine.
Boundary reactions, extracellular space, both ways: Siroheme; sulfate; Spermidine; Succinate; Sucrose; Thiamin; Thymidine; trimethylamine; Trimethylamine N-oxide; Trehalose; uracil; Urea; Uridine; L-valine; Xanthine; Zinc.